L-valine degradation I in an organism or community that the file does not name
Subsystem of filtered-Reactions.tbl (DriesClose/Validation-PaRMMoSaHN), a genome-scale metabolic model of an organism or community that the file does not name. It holds 7 reactions and 5 genes.

reaction | equation | compartment | EC | gene rule | PMID
L-Leucine:2-oxoglutarate aminotransferase | 2-Oxoglutarate + L-Leucine <-> L-Glutamate + 4MOP | cytosol | 2.6.1.42 | EGBHEG_18735 | -
L-Valine:2-oxoglutarate aminotransferase | 2-Oxoglutarate + L-Valine <-> L-Glutamate + 3-Methyl-2-oxobutanoate | cytosol | 2.6.1.42 | EGBHEG_18735 | -
L-Isoleucine:2-oxoglutarate aminotransferase | 2-Oxoglutarate + L-Isoleucine <-> L-Glutamate + 3MOP | cytosol | 2.6.1.42 | EGBHEG_18735 | -
(S)-3-methyl-2-oxopentanoate:NAD+ 2-oxidoreductase (CoA-methylbutanoylating) | NAD + CoA + 3MOP -> CO2 + NADH + 2-Methylbutyryl-CoA | cytosol | 1.2.1.25 | - | -
3-methyl-2-oxobutanoate:NAD+ oxidoreductase (CoA-mehtylpropanoylating) | NAD + CoA + 3-Methyl-2-oxobutanoate -> CO2 + NADH + Isobutyryl-CoA | cytosol | 1.2.1.25 | - | -
4-methyl-2-oxopentanoate:NAD+ oxidoreductase (CoA-mehtylpropanoylating) | NAD + CoA + 4MOP -> CO2 + NADH + Isovaleryl-CoA | cytosol | 1.2.1.25 | - | -
2-methyl-branched-chain-acyl-CoA:NAD+ 2-oxidoreductase | H+ + NADH + Tiglyl-CoA -> NAD + 2-Methylbutyryl-CoA | cytosol | 1.3.8.5, 1.3.1.52 | EGBHEG_05725 or EGBHEG_11625 or EGBHEG_14245 or EGBHEG_23550 | -